One subsystem of m9-EX_ttdca_e:3.19-myristic_acidContext_Model (extrevaro/e-merlin), a genome-scale metabolic model of Pseudomonas putida KT2440: 30 reactions and 16 genes.
The model file names no subsystems; reactions are grouped by the subsystem or pathway that their identifiers have in BiGG, VMH, KEGG or MetaCyc, so a group may be only a fragment of its pathway.

1. Murein D,D-endopeptidase (murein3px4p) (periplasm)
   H2O + Two disacharide linked murein units, tripeptide crosslinked tetrapeptide (A2pm->D-ala) (middle of chain) -> Two linked disacharide tetrapeptide and tripeptide murein units (uncrosslinked, middle of chain)  (periplasm)
   Genes: PP_2098 or PP_3794

2. Murein lytic transglycosylase (murein4p3p) (periplasm)
   Two linked disacharide tetrapeptide and tripeptide murein units (uncrosslinked, middle of chain) -> N-Acetyl-D-glucosamine(anhydrous)N-Acetylmuramyl-tripeptide + N-Acetyl-D-glucosamine(anhydrous)N-Acetylmuramyl-tetrapeptide  (periplasm)
   Genes: PP_2130 or PP_4805 or PP_4971

3. N-Acetyl-D-glucosamine(anhydrous)N-Acetylmuramyl-tripeptide amidase (periplasm)
   N-Acetyl-D-glucosamine(anhydrous)N-Acetylmuramyl-tripeptide + H2O -> L-alanine-D-glutamate-meso-2,6-diaminoheptanedioate + N-Acetyl-D-glucosamine(anhydrous)N-Acetylmuramic acid  (periplasm)
   Genes: PP_4897

4. Tripeptide (LalaDgluMdap) transport via ABC system (periplasm)
   L-alanine-D-glutamate-meso-2,6-diaminoheptanedioate [periplasm] + ATP C10H12N5O13P3 [cytosol] + H2O [cytosol] -> ADP C10H12N5O10P2 [cytosol] + L-alanine-D-glutamate-meso-2,6-diaminoheptanedioate [cytosol] + H+ [cytosol] + Phosphate [cytosol]
   Genes: PP_4147 or PP_4148 or PP_4149 or PP_4150

5. UDP-N-acetylmuramate:L-alanyl-gamma-D-glutamyl-meso-diaminopimelate ligase
   L-alanine-D-glutamate-meso-2,6-diaminoheptanedioate + ATP C10H12N5O13P3 + UDP-N-acetylmuramate -> ADP C10H12N5O10P2 + H+ + Phosphate + UDP-N-acetylmuramoyl-L-alanyl-D-gamma-glutamyl-meso-2,6-diaminopimelate  (cytosol)
   Genes: PP_0547

6. GlcNAc-anhMurNAc transport in via proton symport (periplasm)
   N-Acetyl-D-glucosamine(anhydrous)N-Acetylmuramic acid [periplasm] + H+ [periplasm] -> N-Acetyl-D-glucosamine(anhydrous)N-Acetylmuramic acid [cytosol] + H+ [cytosol]
   Genes: PP_1355

7. N-Acetyl-D-glucosamine(anhydrous)N-Acetylmuramyl beta -1,4-N-acetylglucosaminidase
   N-Acetyl-D-glucosamine(anhydrous)N-Acetylmuramic acid + H2O -> N-Acetyl-D-glucosamine + 1,6-anhydrous-N-Acetylmuramate  (cytosol)
   Genes: PP_2145

8. 1,6-anhydrous-N-Acetylmuramate kinase
   ATP C10H12N5O13P3 + 1,6-anhydrous-N-Acetylmuramate + H2O -> N-acetylmuramate 6-phosphate + ADP C10H12N5O10P2 + H+  (cytosol)
   Genes: PP_0434

9. GlcNAc-anhMurNAc tripeptide transport in via proton symport (periplasm)
   N-Acetyl-D-glucosamine(anhydrous)N-Acetylmuramyl-tripeptide [periplasm] + H+ [periplasm] -> N-Acetyl-D-glucosamine(anhydrous)N-Acetylmuramyl-tripeptide [cytosol] + H+ [cytosol]
   Genes: PP_1355

10. N-Acetyl-D-glucosamine(anhydrous)N-Acetylmuramyl-tripeptide amidase
   N-Acetyl-D-glucosamine(anhydrous)N-Acetylmuramyl-tripeptide + H2O -> L-alanine-D-glutamate-meso-2,6-diaminoheptanedioate + N-Acetyl-D-glucosamine(anhydrous)N-Acetylmuramic acid  (cytosol)
   Genes: PP_0789

11. N-Acetyl-D-glucosamine(anhydrous)N-Acetylmuramyl-tripeptide beta -1,4-N-acetylglucosaminidase
   N-Acetyl-D-glucosamine(anhydrous)N-Acetylmuramyl-tripeptide + H2O -> N-Acetyl-D-glucosamine + 1,6-anhydrous-N-Acetylmuramyl-tripeptide  (cytosol)
   Genes: PP_2145

12. Anhydrous-N-Acetylmuramyl-tripeptide amidase
   1,6-anhydrous-N-Acetylmuramyl-tripeptide + H2O -> L-alanine-D-glutamate-meso-2,6-diaminoheptanedioate + 1,6-anhydrous-N-Acetylmuramate  (cytosol)
   Genes: PP_0789

13. N-Acetyl-D-glucosamine(anhydrous)N-Acetylmuramyl-tetrapeptide amidase (periplasm)
   N-Acetyl-D-glucosamine(anhydrous)N-Acetylmuramyl-tetrapeptide + H2O -> L-alanine-D-glutamate-meso-2,6-diaminoheptanedioate-D-alanine + N-Acetyl-D-glucosamine(anhydrous)N-Acetylmuramic acid  (periplasm)
   Genes: PP_4897

14. Tetrapeptide (LalaDgluMdapDala) transport via ABC system (periplasm)
   L-alanine-D-glutamate-meso-2,6-diaminoheptanedioate-D-alanine [periplasm] + ATP C10H12N5O13P3 [cytosol] + H2O [cytosol] -> ADP C10H12N5O10P2 [cytosol] + L-alanine-D-glutamate-meso-2,6-diaminoheptanedioate-D-alanine [cytosol] + H+ [cytosol] + Phosphate [cytosol]
   Genes: PP_4147 or PP_4148 or PP_4149 or PP_4150

15. UDP-N-acetylmuramate:L-alanyl-gamma-D-glutamyl-meso-diaminopimelate-D-alanine ligase
   L-alanine-D-glutamate-meso-2,6-diaminoheptanedioate-D-alanine + ATP C10H12N5O13P3 + UDP-N-acetylmuramate -> ADP C10H12N5O10P2 + H+ + Phosphate + UDP-N-acetylmuramoyl-L-alanyl-D-gamma-glutamyl-meso-2,6-diaminopimelate-D-alanine  (cytosol)
   Genes: PP_0547

16. UDP-N-acetylmuramoyl-L-alanyl-D-gamma-glutamyl-meso-2,6-diaminopimelate-D-alanine L,D-carboxypeptidase
   H2O + UDP-N-acetylmuramoyl-L-alanyl-D-gamma-glutamyl-meso-2,6-diaminopimelate-D-alanine -> D-Alanine + UDP-N-acetylmuramoyl-L-alanyl-D-gamma-glutamyl-meso-2,6-diaminopimelate  (cytosol)
   Genes: PP_4799

17. Tetrapeptide L,D-carboxypeptidase
   L-alanine-D-glutamate-meso-2,6-diaminoheptanedioate-D-alanine + H2O -> D-Alanine + L-alanine-D-glutamate-meso-2,6-diaminoheptanedioate  (cytosol)
   Genes: PP_4799

18. GlcNAc-anhMurNAc tetrapeptide transport in via proton symport (periplasm)
   N-Acetyl-D-glucosamine(anhydrous)N-Acetylmuramyl-tetrapeptide [periplasm] + H+ [periplasm] -> N-Acetyl-D-glucosamine(anhydrous)N-Acetylmuramyl-tetrapeptide [cytosol] + H+ [cytosol]
   Genes: PP_1355

19. N-Acetyl-D-glucosamine(anhydrous)N-Acetylmuramyl-tetrapeptide amidase
   N-Acetyl-D-glucosamine(anhydrous)N-Acetylmuramyl-tetrapeptide + H2O -> L-alanine-D-glutamate-meso-2,6-diaminoheptanedioate-D-alanine + N-Acetyl-D-glucosamine(anhydrous)N-Acetylmuramic acid  (cytosol)
   Genes: PP_0789

20. N-Acetyl-D-glucosamine(anhydrous)N-Acetylmuramyl-tetrapeptide L,D-carboxypeptidase
   N-Acetyl-D-glucosamine(anhydrous)N-Acetylmuramyl-tetrapeptide + H2O -> D-Alanine + N-Acetyl-D-glucosamine(anhydrous)N-Acetylmuramyl-tripeptide  (cytosol)
   Genes: PP_4799

21. N-Acetyl-D-glucosamine(anhydrous)N-Acetylmuramyl-tetrapeptide beta -1,4-N-acetylglucosaminidase
   N-Acetyl-D-glucosamine(anhydrous)N-Acetylmuramyl-tetrapeptide + H2O -> N-Acetyl-D-glucosamine + 1,6-anhydrous-N-Acetylmuramyl-tetrapeptide  (cytosol)
   Genes: PP_2145

22. Anhydrous-N-Acetylmuramyl-tetrapeptide amidase
   1,6-anhydrous-N-Acetylmuramyl-tetrapeptide + H2O -> L-alanine-D-glutamate-meso-2,6-diaminoheptanedioate-D-alanine + 1,6-anhydrous-N-Acetylmuramate  (cytosol)
   Genes: PP_0789

23. Anhydrous-N-Acetylmuramyl-tetrapeptide L,D-carboxypeptidase
   1,6-anhydrous-N-Acetylmuramyl-tetrapeptide + H2O -> D-Alanine + 1,6-anhydrous-N-Acetylmuramyl-tripeptide  (cytosol)
   Genes: PP_4799

24. Murein D,D-endopeptidase (murein5px4p) (periplasm)
   H2O + Two disacharide linked murein units, pentapeptide crosslinked tetrapeptide (A2pm->D-ala) (middle of chain) -> Two linked disacharide pentapeptide and tetrapeptide murein units (uncrosslinked, middle of chain)  (periplasm)
   Genes: PP_2098 or PP_3794

25. Murein D,D-endopeptidase (murein4px4px4p) (periplasm)
   H2O + Three disacharide linked murein units (tetrapeptide crosslinked tetrapeptide (A2pm->D-ala) & tetrapeptide corsslinked tetrapeptide (A2pm->D-ala)) (middle of chain) -> Three disacharide linked murein units (tetrapeptide crosslinked tetrapeptide (A2pm->D-ala), one uncrosslinked tetrapaptide) (middle of chain)  (periplasm)
   Genes: PP_2098 or PP_3794

26. Murein lytic transglycosylase (murein4px4p4p) (periplasm)
   Three disacharide linked murein units (tetrapeptide crosslinked tetrapeptide (A2pm->D-ala), one uncrosslinked tetrapaptide) (middle of chain) -> N-Acetyl-D-glucosamine(anhydrous)N-Acetylmuramyl-tetrapeptide + Two disacharide linked murein units, tetrapeptide corsslinked tetrapeptide (A2pm->D-ala) (middle of chain)  (periplasm)
   Genes: PP_2130 or PP_4805 or PP_4971

27. Murein D,D-endopeptidase (murein4px4p) (periplasm)
   H2O + Two disacharide linked murein units, tetrapeptide corsslinked tetrapeptide (A2pm->D-ala) (middle of chain) -> Two linked disacharide tetrapeptide murein units (uncrosslinked, middle of chain)  (periplasm)
   Genes: PP_2098 or PP_3794

28. Murein lytic transglycosylase (murein4p4p) (periplasm)
   Two linked disacharide tetrapeptide murein units (uncrosslinked, middle of chain) -> 2 N-Acetyl-D-glucosamine(anhydrous)N-Acetylmuramyl-tetrapeptide  (periplasm)
   Genes: PP_2130 or PP_4805 or PP_4971

29. Murein L,D-endopeptidase (murein3px3p) (periplasm)
   H2O + Two disacharide linked murein units, tripeptide crosslinked tripeptide (A2pm->A2pm) (middle of chain) -> Two linked disacharide tripeptide murein units (uncrosslinked, middle of chain)  (periplasm)

30. Murein lytic transglycosylase (murein3p3p) (periplasm)
   Two linked disacharide tripeptide murein units (uncrosslinked, middle of chain) -> 2 N-Acetyl-D-glucosamine(anhydrous)N-Acetylmuramyl-tripeptide  (periplasm)
   Genes: PP_2130 or PP_4805 or PP_4971

Genes: PP_0789, PP_4799, PP_0434, PP_2098, PP_3794, PP_2130, PP_4805, PP_4971, PP_0547, PP_4147, PP_4148, PP_4149, PP_4150, PP_4897, PP_2145, PP_1355

Subsystem: Murein Recycling